Cardiolipin Biosynthesis CL(a-13:0/i-24:0/a-25:0/i-19:0) (SMP0048902, PW049810)

Organism: Homo sapiens
Category: Disease

Description
Cardiolipin (CL) is an important component of the inner mitochondrial membrane where it constitutes about 20% of the total lipid composition. It is essential for the optimal function of numerous enzymes that are involved in mitochondrial energy metabolism. (Wikipedia) Cardiolipin biosynthesis occurs mainly in the mitochondria, but there also exists an alternative synthesis route for CDP-diacylglycerol that takes place in the endoplasmic reticulum. This second route may supplement this pathway. All membrane-localized enzymes are coloured dark green in the image. First, dihydroxyacetone phosphate (or glycerone phosphate) from glycolysis is used by the cytosolic enzyme glycerol-3-phosphate dehydrogenase [NAD(+)] to synthesize sn-glycerol 3-phosphate. Second, the mitochondrial outer membrane enzyme glycerol-3-phosphate acyltransferase esterifies an acyl-group to the sn-1 position of sn-glycerol 3-phosphate to form 1-acyl-sn-glycerol 3-phosphate (lysophosphatidic acid or LPA). Third, the enzyme 1-acyl-sn-glycerol-3-phosphate acyltransferase converts LPA into phosphatidic acid (PA or 1,2-diacyl-sn-glycerol 3-phosphate) by esterifying an acyl-group to the sn-2 position of the glycerol backbone. PA is then transferred to the inner mitochondrial membrane to continue cardiolipin synthesis. Fourth, magnesium-dependent phosphatidate cytidylyltransferase catalyzes the conversion of PA into CDP-diacylglycerol. Fifth, CDP-diacylglycerol--glycerol-3-phosphate 3-phosphatidyltransferase synthesizes phosphatidylglycerophosphate (PGP). Sixth, phosphatidylglycerophosphatase and protein-tyrosine phosphatase dephosphorylates PGP to form phosphatidylglycerol (PG). Last, cardiolipin synthase catalyzes the synthesis of cardiolipin by transferring a phosphatidyl group from a second CDP-diacylglycerol to PG. It requires a divalent metal cation cofactor. Newly synthesized cardiolipins undergo remodeling, a process carried out by the enzyme tafazzin. A mutated tafazzin gene disrupts this post-synthetic remodeling and causes Barth syndrome (BTHS), an X-linked human disease (PMID: 16973164). BTHS patients seem to lack acyl specificity and consequently, many potential cardiolipin species can exist (PMID: 16226238).

Proteins
Phosphatidate cytidylyltransferase 2 (CDS2, O95674); Cardiolipin synthase (CRLS1, Q9UJA2); CDP-diacylglycerol--glycerol-3-phosphate 3-phosphatidyltransferase, mitochondrial (PGS1, Q32NB8); Glycerol-3-phosphate acyltransferase 1, mitochondrial (GPAM, Q9HCL2); Glycerol-3-phosphate dehydrogenase [NAD(+)], cytoplasmic (GPD1, P21695); Phosphatidylglycerophosphatase and protein-tyrosine phosphatase 1 (PTPMT1, Q8WUK0); 1-acyl-sn-glycerol-3-phosphate acyltransferase epsilon (AGPAT5, Q9NUQ2)

Metabolites
Anteisotridecanoyl-CoA; CDP-DG(a-13:0/i-24:0); CDP-DG(a-25:0/i-19:0); CL(a-13:0/i-24:0/a-25:0/i-19:0); Coenzyme A; Cytidine monophosphate; Cytidine triphosphate; Dihydroxyacetone phosphate; Glycerol 3-phosphate; Hydrogen Ion; Isotetracosanoyl-CoA; LPA(a-13:0/0:0); NAD; NADH; PA(a-13:0/i-24:0); PG(a-13:0/i-24:0); PGP(a-13:0/i-24:0); Phosphate; Pyrophosphate; Water

Reactions and transport
1. NADH + Dihydroxyacetone phosphate + Hydrogen Ion => NAD + Glycerol 3-phosphate; catalysed by Glycerol-3-phosphate dehydrogenase [NAD(+)], cytoplasmic (GPD1)
2. Anteisotridecanoyl-CoA + Glycerol 3-phosphate => Coenzyme A + LPA(a-13:0/0:0); catalysed by Glycerol-3-phosphate acyltransferase 1, mitochondrial (GPAM)
3. Isotetracosanoyl-CoA + LPA(a-13:0/0:0) => Coenzyme A + PA(a-13:0/i-24:0); catalysed by 1-acyl-sn-glycerol-3-phosphate acyltransferase epsilon (AGPAT5)
4. PA(a-13:0/i-24:0) + Cytidine triphosphate => CDP-DG(a-13:0/i-24:0) + Pyrophosphate; catalysed by Phosphatidate cytidylyltransferase 2 (CDS2); EC 2.7.7.41
5. CDP-DG(a-13:0/i-24:0) + Glycerol 3-phosphate => Cytidine monophosphate + PGP(a-13:0/i-24:0); catalysed by CDP-diacylglycerol--glycerol-3-phosphate 3-phosphatidyltransferase, mitochondrial (PGS1); EC 2.7.8.5
6. Water + PGP(a-13:0/i-24:0) => PG(a-13:0/i-24:0) + Phosphate; catalysed by Phosphatidylglycerophosphatase and protein-tyrosine phosphatase 1 (PTPMT1)
7. PG(a-13:0/i-24:0) + CDP-DG(a-25:0/i-19:0) => Cytidine monophosphate + CL(a-13:0/i-24:0/a-25:0/i-19:0); catalysed by Cardiolipin synthase (CRLS1)

Linked pathways
Glycolysis via Dihydroxyacetone phosphate

References
PMID 16678169, PMID 21173190, PMID 22409430, PMID 18238778, PMID 16460752, PMID 24549054, PMID 7772607, PMID 14702039, PMID 17974005